Phenylalanine, tyrosine and tryptophan biosynthesis in Bacteroides salanitronis (metagenomic species pangenome msp_0934)
Subsystem of Gut microbiome atlas model msp_0934, a genome-scale metabolic model of Bacteroides salanitronis (metagenomic species pangenome msp_0934). It holds 17 reactions.
The model file names no subsystems; reactions are grouped by the subsystem or pathway that their identifiers have in BiGG, VMH, KEGG or MetaCyc, so a group may be only a fragment of its pathway.

reaction | equation | compartment | EC | gene rule | PMID
rxn00474: L-Serine hydro-lyase (adding indoleglycerol-phosphate) | L-Serine + indol => H2O + L-Tryptophan | cytosol | 4.2.1.20 | - | -
rxn00490: L-Arogenate hydro-lyase (decarboxylating) | H+ + Pretyrosine => H2O + CO2 + L-Phenylalanine | cytosol | 4.2.1.51, 4.2.1.91 | - | -
rxn01332: Phosphoenolpyruvate:D-erythrose-4-phosphate | H2O + Phosphoenolpyruvate + D-Erythrose4-phosphate => Phosphate + H+ + DAHP | cytosol | 2.5.1.54, 4.1.2.15 | - | -
rxn02212: 2-Dehydro-3-deoxy-D-arabino-heptonate 7-phosphate phosphate-lyase | DAHP => Phosphate + H+ + 5-Dehydroquinate | cytosol | 4.2.3.4, 4.6.1.3 | - | -
rxn02213: 3-Dehydroquinate hydro-lyase | 5-Dehydroquinate => H2O + 3-Dehydroshikimate | cytosol | 4.2.1.10 | - | -
rxn01740: Shikimate:NADP+ 5-oxidoreductase | NADP + Shikimate <=> NADPH + H+ + 3-Dehydroshikimate | cytosol | 1.1.1.25, 1.1.1.282 | - | -
rxn01682: (1S,2R)-1-C-(indol-3-yl)glycerol 3-phosphate | Glyceraldehyde3-phosphate + indol => Indoleglycerol phosphate | cytosol | 4.1.2.8, 4.2.1.20 | - | -
rxn01739: ATP:shikimate 3-phosphotransferase | ATP + Shikimate => ADP + 3-phosphoshikimate | cytosol | 2.7.1.71 | - | -
rxn02476: Phosphoenolpyruvate:3-phosphoshikimate | Phosphoenolpyruvate + 3-phosphoshikimate <=> Phosphate + H+ + 5-O--1-Carboxyvinyl-3-phosphoshikimate | cytosol | 2.5.1.19 | - | -
rxn01255: 5-O-(1-Carboxyvinyl)-3-phosphoshikimate phosphate-lyase | 5-O--1-Carboxyvinyl-3-phosphoshikimate => Phosphate + H+ + Chorismate | cytosol | 4.2.3.5 | - | -
rxn00726: Chorismate pyruvate-lyase (amino-accepting) | NH3 + Chorismate => H2O + Pyruvate + H+ + Anthranilate | cytosol | 4.1.3.27 | - | -
rxn00727: Chorismate pyruvate-lyase (amino-accepting) | L-Glutamine + Chorismate => Pyruvate + L-Glutamate + H+ + Anthranilate | cytosol | 4.1.3.27 | - | -
rxn01256: Chorismate pyruvatemutase | Chorismate => Prephenate | cytosol | 5.4.99.5 | - | -
rxn01000: Prephenate hydro-lyase (decarboxylating) | H+ + Prephenate => H2O + CO2 + Phenylpyruvate | cytosol | 4.2.1.51, 4.2.1.91 | - | -
rxn01268: Prephenate:NAD+ oxidoreductase(decarboxylating) | NAD + Prephenate => NADH + CO2 + p-hydroxyphenylpyruvate | cytosol | 1.3.1.12, 1.3.1.43, 1.3.1.52 | - | -
rxn02508: N-(5-Phospho-beta-D-ribosyl)anthranilate ketol-isomerase | N-5-phosphoribosyl-anthranilate <=> 1-(2-carboxyphenylamino)-1-deoxyribulose 5-phosphate | cytosol | 5.3.1.24 | - | -
rxn02507: 1-(2-Carboxyphenylamino)-1-deoxy-D-ribulose-5-phosphate | H+ + 1-(2-carboxyphenylamino)-1-deoxyribulose 5-phosphate => H2O + CO2 + Indoleglycerol phosphate | cytosol | 4.1.1.48 | - | -